# Metabolic pathways - Nanorana parkeri (Xizang Plateau frog) (part 3 of 14)
KEGG pathway npr01100
Organism: Nanorana parkeri (Xizang Plateau frog) (Eukaryotes > Animals > Amphibians > Anura)
Genes are placed on KEGG's reference pathway by orthology. The organism may not use every step.

Deoxyribonucleotide biosynthesis, ADP/GDP/CDP/UDP => dATP/dGTP/dCTP/dUTP (module M00053, complete in this genome)
(5) New starting compound: CDP <=> dCDP. dCDP + Thioredoxin disulfide + H2O <=> Thioredoxin + CDP (R02024, EC 1.17.4.1). Catalysed by ribonucleoside-diphosphate reductase subunit M1: RRM1; ribonucleoside-diphosphate reductase subunit M2: RRM2B, RRM2.
(6) dCDP <=> dCTP. ATP + dCDP <=> ADP + dCTP (R02326, EC 2.7.4.6). Catalysed by nucleoside-diphosphate kinase: NME3, NME7, 108789170, NME6, NME4; adenylate/nucleoside-diphosphate kinase: AK9.
(7) New starting compound: UDP <=> dUDP. dUDP + Thioredoxin disulfide + H2O <=> Thioredoxin + UDP (R02018, EC 1.17.4.1). Catalysed by ribonucleoside-diphosphate reductase subunit M1: RRM1; ribonucleoside-diphosphate reductase subunit M2: RRM2B, RRM2.
(8) dUDP <=> dUTP. ATP + dUDP <=> ADP + dUTP (R02331, EC 2.7.4.6). Catalysed by nucleoside-diphosphate kinase: NME3, NME7, 108789170, NME6, NME4; adenylate/nucleoside-diphosphate kinase: AK9.

Glucuronate pathway (uronate pathway) (module M00014, complete in this genome)
(1) UDP-glucose <=> UDP-glucuronate. UDP-glucose + H2O + 2 NAD+ <=> UDP-glucuronate + 2 NADH + 2 H+ (R00286, EC 1.1.1.22). Catalysed by UDPglucose 6-dehydrogenase: UGDH (108793463).
(2) UDP-glucuronate <=> beta-D-Glucuronoside. UDP-glucuronate + ROH <=> UDP + beta-D-Glucuronoside (R01383, EC 2.4.1.17). Catalysed by glucuronosyltransferase: 108788515.
(3) beta-D-Glucuronoside <=> D-Glucuronate. H2O + beta-D-Glucuronoside <=> D-Glucuronate + Alcohol (R01478, EC 3.2.1.31). Catalysed by beta-glucuronidase: GUSB (108787287); klotho: KL (108785036).
(4) D-Glucuronate <=> L-Gulonate. L-Gulonate + NADP+ <=> D-Glucuronate + NADPH + H+ (R01481, EC 1.1.1.2). Catalysed by alcohol dehydrogenase (NADP+): AKR1A1 (108802784).
(5) L-Gulonate <=> 3-Dehydro-L-gulonate. L-Gulonate + NAD+ <=> 3-Dehydro-L-gulonate + NADH + H+ (R02640, EC 1.1.1.45). Catalysed by L-gulonate 3-dehydrogenase: CRYL1 (108785578).
(6) 3-Dehydro-L-gulonate <=> L-Xylulose. Reaction R01905. No gene is listed for this step.
(7) L-Xylulose <=> Xylitol. Xylitol + NADP+ <=> L-Xylulose + NADPH + H+ (R01904, EC 1.1.1.10). Catalysed by L-xylulose reductase: DCXR (108791327).
(8) Xylitol <=> D-Xylulose. Xylitol + NAD+ <=> D-Xylulose + NADH + H+ (R01896, EC 1.1.1.14). Catalysed by L-iditol 2-dehydrogenase: SORD (108801819).
(9) D-Xylulose <=> D-Xylulose 5-phosphate. ATP + D-Xylulose <=> ADP + D-Xylulose 5-phosphate (R01639, EC 2.7.1.17). Catalysed by xylulokinase: XYLB (108799335).

Heparan sulfate degradation (module M00078, complete in this genome)
(1) Heparan sulfate <=> (GlcA)2 (GlcN)1 (GlcNAc)1 (LIdoA)1 (S)4. Heparan sulfate + H2O <=> Heparan sulfate + G13034 (R07811, EC 3.2.1.166, 3.2.1.-). Catalysed by heparanase: HPSE (108804446); heparanase 2: HPSE2 (108787514).
(2) (GlcA)2 (GlcN)1 (GlcNAc)1 (LIdoA)1 (S)4 <=> (GlcA)2 (GlcN)1 (GlcNAc)1 (LIdoA)1 (S)3. G13034 + H2O <=> G13035 + Sulfate (R07812, EC 3.1.6.13). Catalysed by iduronate 2-sulfatase: IDS (108783898).
(3) (GlcA)2 (GlcN)1 (GlcNAc)1 (LIdoA)1 (S)3 <=> (GlcA)2 (GlcN)1 (GlcNAc)1 (S)3. G13035 + H2O <=> G13036 + L-Iduronic acid (R07813, EC 3.2.1.76). Catalysed by L-iduronidase: IDUA (108788188).
(4) (GlcA)2 (GlcN)1 (GlcNAc)1 (S)3 <=> (GlcA)2 (GlcN)1 (GlcNAc)1 (S)2. G13036 + H2O <=> G13037 + Sulfate (R07814, EC 3.10.1.1). Catalysed by N-sulfoglucosamine sulfohydrolase: SGSH (108792969).
(5) (GlcA)2 (GlcN)1 (GlcNAc)1 (S)2 <=> (GlcA)2 (GlcNAc)2 (S)2. Acetyl-CoA + G13037 <=> CoA + G13038 (R07815, EC 2.3.1.78). Catalysed by heparan-alpha-glucosaminide N-acetyltransferase: 108786592, HGSNAT (108804914).
(6) (GlcA)2 (GlcNAc)2 (S)2 <=> (GlcA)2 (GlcNAc)1 (S)2. G13038 + H2O <=> G13039 + N-Acetyl-D-glucosamine (R07816, EC 3.2.1.50). Catalysed by alpha-N-acetylglucosaminidase: NAGLU (108799036).
(7) (GlcA)2 (GlcNAc)1 (S)2 <=> (GlcA)2 (GlcNAc)1 (S)1. Reaction R07817. No gene is listed for this step.
(8) (GlcA)2 (GlcNAc)1 (S)1 <=> (GlcA)1 (GlcNAc)1 (S)1. G13040 + H2O <=> G09660 + D-Glucuronate (R07818, EC 3.2.1.31). Catalysed by beta-glucuronidase: GUSB.
(9) (GlcA)1 (GlcNAc)1 (S)1 <=> (GlcA)1 (GlcNAc)1. G09660 + H2O <=> G02632 + Sulfate (R07819, EC 3.1.6.14). Catalysed by N-acetylglucosamine-6-sulfatase: GNS (108801717).

beta-Oxidation, peroxisome, VLCFA (module M00861, complete in this genome)
(1) (6Z,9Z,12Z,15Z,18Z,21Z)-Tetracosahexaenoyl-CoA => (2E,6Z,9Z,12Z,15Z,18Z,21Z)-Tetracosaheptaenoyl-CoA. (6Z,9Z,12Z,15Z,18Z,21Z)-Tetracosahexaenoyl-CoA + Oxygen <=> (2E,6Z,9Z,12Z,15Z,18Z,21Z)-Tetracosaheptaenoyl-CoA + Hydrogen peroxide (R07934, EC 1.3.3.6). Catalysed by acyl-CoA oxidase: ACOX3, ACOX1.
(2) (2E,6Z,9Z,12Z,15Z,18Z,21Z)-Tetracosaheptaenoyl-CoA => (3R,6Z,9Z,12Z,15Z,18Z,21Z)-3-Hydroxytetracosahexaenoyl-CoA. (3R,6Z,9Z,12Z,15Z,18Z,21Z)-3-Hydroxytetracosahexaenoyl-CoA <=> (2E,6Z,9Z,12Z,15Z,18Z,21Z)-Tetracosaheptaenoyl-CoA + H2O (R07935, EC 4.2.1.119). Catalysed by (3R)-3-hydroxyacyl-CoA dehydrogenase / 3a,7a,12a-trihydroxy-5b-cholest-24-enoyl-CoA hydratase / enoyl-CoA hydratase 2: HSD17B4 (108787696).
(3) (3R,6Z,9Z,12Z,15Z,18Z,21Z)-3-Hydroxytetracosahexaenoyl-CoA => (6Z,9Z,12Z,15Z,18Z,21Z)-3-Oxotetracosahexaenoyl-CoA. (3R,6Z,9Z,12Z,15Z,18Z,21Z)-3-Hydroxytetracosahexaenoyl-CoA + NAD+ <=> (6Z,9Z,12Z,15Z,18Z,21Z)-3-Oxotetracosahexaenoyl-CoA + NADH + H+ (R07936, EC 1.1.1.-). Catalysed by (3R)-3-hydroxyacyl-CoA dehydrogenase / 3a,7a,12a-trihydroxy-5b-cholest-24-enoyl-CoA hydratase / enoyl-CoA hydratase 2: HSD17B4.
(4) (6Z,9Z,12Z,15Z,18Z,21Z)-3-Oxotetracosahexaenoyl-CoA => (4Z,7Z,10Z,13Z,16Z,19Z)-Docosahexaenoyl-CoA. (4Z,7Z,10Z,13Z,16Z,19Z)-Docosahexaenoyl-CoA + Acetyl-CoA <=> CoA + (6Z,9Z,12Z,15Z,18Z,21Z)-3-Oxotetracosahexaenoyl-CoA (R07937, EC 2.3.1.16, 2.3.1.176). Catalysed by acetyl-CoA acyltransferase 1: ACAA1; sterol carrier protein 2: SCP2 (108783818).
(5) New starting compound: (6Z,9Z,12Z,15Z,18Z)-Tetracosapentaenoyl-CoA => (2E,6Z,9Z,12Z,15Z,18Z)-Tetracosahexaenoyl-CoA. (6Z,9Z,12Z,15Z,18Z)-Tetracosapentaenoyl-CoA + Oxygen <=> (2E,6Z,9Z,12Z,15Z,18Z)-Tetracosahexaenoyl-CoA + Hydrogen peroxide (R07950, EC 1.3.3.6). Catalysed by acyl-CoA oxidase: ACOX3, ACOX1.
(6) (2E,6Z,9Z,12Z,15Z,18Z)-Tetracosahexaenoyl-CoA => (3R,6Z,9Z,12Z,15Z,18Z)-3-Hydroxytetracosapentaenoyl-CoA. (3R,6Z,9Z,12Z,15Z,18Z)-3-Hydroxytetracosapentaenoyl-CoA <=> (2E,6Z,9Z,12Z,15Z,18Z)-Tetracosahexaenoyl-CoA + H2O (R07951, EC 4.2.1.119). Catalysed by (3R)-3-hydroxyacyl-CoA dehydrogenase / 3a,7a,12a-trihydroxy-5b-cholest-24-enoyl-CoA hydratase / enoyl-CoA hydratase 2: HSD17B4.
(7) (3R,6Z,9Z,12Z,15Z,18Z)-3-Hydroxytetracosapentaenoyl-CoA => (6Z,9Z,12Z,15Z,18Z)-3-Oxotetracosapentaenoyl-CoA. (3R,6Z,9Z,12Z,15Z,18Z)-3-Hydroxytetracosapentaenoyl-CoA + NAD+ <=> (6Z,9Z,12Z,15Z,18Z)-3-Oxotetracosapentaenoyl-CoA + NADH + H+ (R07952, EC 1.1.1.-). Catalysed by (3R)-3-hydroxyacyl-CoA dehydrogenase / 3a,7a,12a-trihydroxy-5b-cholest-24-enoyl-CoA hydratase / enoyl-CoA hydratase 2: HSD17B4.
(8) (6Z,9Z,12Z,15Z,18Z)-3-Oxotetracosapentaenoyl-CoA => (4Z,7Z,10Z,13Z,16Z)-Docosapentaenoyl-CoA. (4Z,7Z,10Z,13Z,16Z)-Docosapentaenoyl-CoA + Acetyl-CoA <=> CoA + (6Z,9Z,12Z,15Z,18Z)-3-Oxotetracosapentaenoyl-CoA (R07953, EC 2.3.1.16, 2.3.1.176). Catalysed by acetyl-CoA acyltransferase 1: ACAA1; sterol carrier protein 2: SCP2.

Heme biosynthesis, animals and fungi, glycine => heme (module M00868, complete in this genome)
(1) Glycine <=> 5-Aminolevulinate. Succinyl-CoA + Glycine <=> 5-Aminolevulinate + CoA + CO2 (R00830, EC 2.3.1.37). Catalysed by 5-aminolevulinate synthase: ALAS1 (108794415), ALAS2 (108797519), 108802501.
(2) 5-Aminolevulinate <=> Porphobilinogen. 2 5-Aminolevulinate <=> Porphobilinogen + 2 H2O (R00036, EC 4.2.1.24). Catalysed by porphobilinogen synthase: ALAD (108789364).
(3) Porphobilinogen <=> Hydroxymethylbilane. 4 Porphobilinogen + H2O <=> Hydroxymethylbilane + 4 Ammonia (R00084, EC 2.5.1.61). Catalysed by hydroxymethylbilane synthase: HMBS (108800708).
(4) Hydroxymethylbilane <=> Uroporphyrinogen III. Hydroxymethylbilane <=> Uroporphyrinogen III + H2O (R03165, EC 4.2.1.75). Catalysed by uroporphyrinogen-III synthase: UROS (108790165).
(5) Uroporphyrinogen III <=> Coproporphyrinogen III. Uroporphyrinogen III <=> Coproporphyrinogen III + 4 CO2 (R03197, EC 4.1.1.37). Catalysed by uroporphyrinogen decarboxylase: UROD (108803093).
(6) Coproporphyrinogen III <=> Protoporphyrinogen IX. Coproporphyrinogen III + Oxygen <=> Protoporphyrinogen IX + 2 CO2 + 2 H2O (R03220, EC 1.3.3.3). Catalysed by coproporphyrinogen III oxidase: CPOX (108797257).
(7) Protoporphyrinogen IX <=> Protoporphyrin. Protoporphyrinogen IX + 3 Oxygen <=> Protoporphyrin + 3 Hydrogen peroxide (R03222, EC 1.3.3.4). Catalysed by protoporphyrinogen/coproporphyrinogen III oxidase: PPOX (108800772).
(8) Protoporphyrin <=> Heme. Protoporphyrin + Fe2+ <=> Heme + 2 H+ (R00310, EC 4.98.1.1). Catalysed by protoporphyrin/coproporphyrin ferrochelatase: FECH (108804477).

beta-Oxidation, peroxisome, tri/dihydroxycholestanoyl-CoA => choloyl/chenodeoxycholoyl-CoA (module M00862, complete in this genome)
(1) (25S)-3alpha,7alpha,12alpha-Trihydroxy-5beta-cholestan-26-oyl-CoA <=> (24E)-3alpha,7alpha,12alpha-Trihydroxy-5beta-cholest-24-enoyl-CoA. (25S)-3alpha,7alpha,12alpha-Trihydroxy-5beta-cholestan-26-oyl-CoA + Acceptor <=> (24E)-3alpha,7alpha,12alpha-Trihydroxy-5beta-cholest-24-enoyl-CoA + Reduced acceptor (R08735, EC 1.17.99.3). Catalysed by 3alpha,7alpha,12alpha-trihydroxy-5beta-cholestanoyl-CoA 24-hydroxylase: ACOX2 (108791853).
(2) (24E)-3alpha,7alpha,12alpha-Trihydroxy-5beta-cholest-24-enoyl-CoA <=> (24R,25R)-3alpha,7alpha,12alpha,24-Tetrahydroxy-5beta-cholestanoyl-CoA. (24R,25R)-3alpha,7alpha,12alpha,24-Tetrahydroxy-5beta-cholestanoyl-CoA <=> (24E)-3alpha,7alpha,12alpha-Trihydroxy-5beta-cholest-24-enoyl-CoA + H2O (R04813, EC 4.2.1.107). Catalysed by (3R)-3-hydroxyacyl-CoA dehydrogenase / 3a,7a,12a-trihydroxy-5b-cholest-24-enoyl-CoA hydratase / enoyl-CoA hydratase 2: HSD17B4.
(3) (24R,25R)-3alpha,7alpha,12alpha,24-Tetrahydroxy-5beta-cholestanoyl-CoA <=> 3alpha,7alpha,12alpha-Trihydroxy-5beta-24-oxocholestanoyl-CoA. (24R,25R)-3alpha,7alpha,12alpha,24-Tetrahydroxy-5beta-cholestanoyl-CoA + NAD+ <=> 3alpha,7alpha,12alpha-Trihydroxy-5beta-24-oxocholestanoyl-CoA + NADH + H+ (R04812, EC 1.1.1.-). Catalysed by (3R)-3-hydroxyacyl-CoA dehydrogenase / 3a,7a,12a-trihydroxy-5b-cholest-24-enoyl-CoA hydratase / enoyl-CoA hydratase 2: HSD17B4.
(4) 3alpha,7alpha,12alpha-Trihydroxy-5beta-24-oxocholestanoyl-CoA <=> Choloyl-CoA. Propanoyl-CoA + Choloyl-CoA <=> CoA + 3alpha,7alpha,12alpha-Trihydroxy-5beta-24-oxocholestanoyl-CoA (R03719, EC 2.3.1.176). Catalysed by sterol carrier protein 2: SCP2.
(5) New starting compound: (25S)-3alpha,7alpha-Dihydroxy-5beta-cholestanoyl-CoA <=> (24E)-3alpha,7alpha-Dihydroxy-5beta-cholest-24-enoyl-CoA. (25S)-3alpha,7alpha-Dihydroxy-5beta-cholestanoyl-CoA + Acceptor <=> (24E)-3alpha,7alpha-Dihydroxy-5beta-cholest-24-enoyl-CoA + Reduced acceptor (R08740, EC 1.17.99.3). Catalysed by 3alpha,7alpha,12alpha-trihydroxy-5beta-cholestanoyl-CoA 24-hydroxylase: ACOX2.
(6) (24E)-3alpha,7alpha-Dihydroxy-5beta-cholest-24-enoyl-CoA <=> (24R,25R)-3alpha,7alpha,24-Trihydroxy-5beta-cholestanoyl-CoA. (24E)-3alpha,7alpha-Dihydroxy-5beta-cholest-24-enoyl-CoA + H2O <=> (24R,25R)-3alpha,7alpha,24-Trihydroxy-5beta-cholestanoyl-CoA (R04809, EC 4.2.1.107). Catalysed by (3R)-3-hydroxyacyl-CoA dehydrogenase / 3a,7a,12a-trihydroxy-5b-cholest-24-enoyl-CoA hydratase / enoyl-CoA hydratase 2: HSD17B4.
(7) (24R,25R)-3alpha,7alpha,24-Trihydroxy-5beta-cholestanoyl-CoA <=> 3alpha,7alpha-Dihydroxy-5beta-24-oxocholestanoyl-CoA. (24R,25R)-3alpha,7alpha,24-Trihydroxy-5beta-cholestanoyl-CoA + NAD+ <=> 3alpha,7alpha-Dihydroxy-5beta-24-oxocholestanoyl-CoA + NADH + H+ (R04810, EC 1.1.1.-). Catalysed by (3R)-3-hydroxyacyl-CoA dehydrogenase / 3a,7a,12a-trihydroxy-5b-cholest-24-enoyl-CoA hydratase / enoyl-CoA hydratase 2: HSD17B4.
(8) 3alpha,7alpha-Dihydroxy-5beta-24-oxocholestanoyl-CoA <=> Chenodeoxycholoyl-CoA. Propanoyl-CoA + Chenodeoxycholoyl-CoA <=> CoA + 3alpha,7alpha-Dihydroxy-5beta-24-oxocholestanoyl-CoA (R04811, EC 2.3.1.176). Catalysed by sterol carrier protein 2: SCP2.

C19-Steroid hormone biosynthesis (androgen backdoor pathway), pregnenolone => androsterone => dihydrotestosterone (module M00977, complete in this genome)
(1) Pregnenolone <=> 17alpha-Hydroxypregnenolone. Reaction R03783. No gene is listed for this step.
(2) 17alpha-Hydroxypregnenolone <=> 17alpha-Hydroxyprogesterone. 17alpha-Hydroxypregnenolone + NAD+ <=> 17alpha-Hydroxyprogesterone + NADH + H+ (R03327, EC 1.1.1.145, 5.3.3.1). Catalysed by 3beta-hydroxy-Delta5-steroid dehydrogenase / steroid Delta-isomerase: 108802532.
(3) 17alpha-Hydroxyprogesterone <=> 5alpha-Pregnan-17alpha-ol-3,20-dione. 5alpha-Pregnan-17alpha-ol-3,20-dione + NADP+ <=> 17alpha-Hydroxyprogesterone + NADPH + H+ (R13215, EC 1.3.1.22). Catalysed by 3-oxo-5-alpha-steroid 4-dehydrogenase 1: SRD5A1 (108795133).
(4) 5alpha-Pregnan-17alpha-ol-3,20-dione <=> 5alpha-Pregnane-3alpha,17alpha-diol-20-one. 5alpha-Pregnan-17alpha-ol-3,20-dione + NADH + H+ <=> 5alpha-Pregnane-3alpha,17alpha-diol-20-one + NAD+ (R13216, EC 1.1.1.357). Catalysed by 3alpha-hydroxysteroid 3-dehydrogenase / chlordecone reductase: 108799292. Alternatively: 5alpha-Pregnan-17alpha-ol-3,20-dione + NADPH + H+ <=> 5alpha-Pregnane-3alpha,17alpha-diol-20-one + NADP+ (R13217, EC 1.1.1.357). Catalysed by 3alpha-hydroxysteroid 3-dehydrogenase / chlordecone reductase: 108799292.
(5) 5alpha-Pregnane-3alpha,17alpha-diol-20-one <=> Androsterone. Reaction R13218. No gene is listed for this step.
(6) Androsterone <=> Androstan-3alpha,17beta-diol. Androstan-3alpha,17beta-diol + NAD+ <=> Androsterone + NADH + H+ (R13039, EC 1.1.1.51, 1.1.1.-). Catalysed by aldo-keto reductase family 1 member C3: 108789947, 108789949, 108799287, 108799288, 108799289, 108799290, 108799291; hydroxysteroid 17beta dehydrogenase 11: 108784692. Alternatively: Androsterone + NADPH + H+ <=> Androstan-3alpha,17beta-diol + NADP+ (R13219, EC 1.1.1.51, 1.1.1.64). Catalysed by aldo-keto reductase family 1 member C3: 108789947, 108789949, 108799287, 108799288, 108799289, 108799290, 108799291; testosterone 17beta-dehydrogenase (NADP+): HSD17B3 (108788141).
(7) Androstan-3alpha,17beta-diol <=> Dihydrotestosterone. Androstan-3alpha,17beta-diol + NAD+ <=> Dihydrotestosterone + NADH + H+ (R04330, EC 1.1.1.-). Catalysed by 11-cis-retinol dehydrogenase / 3alpha-hydroxysteroid dehydrogenase: RDH5 (108796498); retinol dehydrogenase / 3alpha-hydroxysteroid dehydrogenase: DHRS9 (108796983). Alternatively: Androstan-3alpha,17beta-diol + NADP+ <=> Dihydrotestosterone + NADPH + H+ (R08963, EC 1.1.1.357, 1.1.1.50). Catalysed by 3alpha-hydroxysteroid 3-dehydrogenase / chlordecone reductase: 108799292.

Ubiquinone biosynthesis, eukaryotes, 4-hydroxybenzoate + polyprenyl-PP => ubiquinone (module M00128, complete in this genome)
(1) 4-Hydroxybenzoate + all-trans-Polyprenyl diphosphate <=> 4-Hydroxy-3-polyprenylbenzoate. all-trans-Polyprenyl diphosphate + 4-Hydroxybenzoate <=> 4-Hydroxy-3-polyprenylbenzoate + Diphosphate (R05000, EC 2.5.1.39). Catalysed by 4-hydroxybenzoate polyprenyltransferase: COQ2 (108787813).
(2) 4-Hydroxy-3-polyprenylbenzoate <=> 3,4-Dihydroxy-5-polyprenylbenzoate. 4-Hydroxy-3-polyprenylbenzoate + 2 Reduced [2Fe-2S] ferredoxin + Oxygen + 2 H+ <=> 3,4-Dihydroxy-5-polyprenylbenzoate + 2 Oxidized [2Fe-2S] ferredoxin + H2O (R08770, EC 1.14.15.45). Catalysed by 4-hydroxy-3-polyprenylbenzoate 5-hydroxylase / 2-methoxy-6-polyprenylphenol 4-hydroxylase: COQ6 (108802468).
(3) 3,4-Dihydroxy-5-polyprenylbenzoate <=> 3-Methoxy-4-hydroxy-5-polyprenylbenzoate. 3,4-Dihydroxy-5-polyprenylbenzoate + S-Adenosyl-L-methionine <=> 3-Methoxy-4-hydroxy-5-polyprenylbenzoate + S-Adenosyl-L-homocysteine (R08771, EC 2.1.1.114). Catalysed by polyprenyldihydroxybenzoate methyltransferase / 3-demethylubiquinol 3-O-methyltransferase: 108793957.
(4) 3-Methoxy-4-hydroxy-5-polyprenylbenzoate <=> 2-Polyprenyl-6-methoxyphenol. 3-Methoxy-4-hydroxy-5-polyprenylbenzoate <=> 2-Polyprenyl-6-methoxyphenol + CO2 (R08772, EC 4.1.1.130). Catalysed by 4-hydroxy-3-methoxy-5-polyprenylbenzoate decarboxylase: COQ4 (108787254).
(5) 2-Polyprenyl-6-methoxyphenol <=> 2-Methoxy-6-all-trans-polyprenyl-1,4-benzoquinol. 2-Polyprenyl-6-methoxyphenol + 2 Reduced [2Fe-2S] ferredoxin + Oxygen + 2 H+ <=> 2-Methoxy-6-all-trans-polyprenyl-1,4-benzoquinol + 2 Oxidized [2Fe-2S] ferredoxin + H2O (R13426, EC 1.14.15.46). Catalysed by 4-hydroxy-3-polyprenylbenzoate 5-hydroxylase / 2-methoxy-6-polyprenylphenol 4-hydroxylase: COQ6.
(6) 2-Methoxy-6-all-trans-polyprenyl-1,4-benzoquinol <=> 5-Methoxy-2-methyl-3-(all-trans-polyprenyl)benzene-1,4-diol. S-Adenosyl-L-methionine + 2-Methoxy-6-all-trans-polyprenyl-1,4-benzoquinol <=> S-Adenosyl-L-homocysteine + 5-Methoxy-2-methyl-3-(all-trans-polyprenyl)benzene-1,4-diol (R09737, EC 2.1.1.201). Catalysed by 2-methoxy-6-polyprenyl-1,4-benzoquinol methylase: COQ5 (108787756).
(7) 5-Methoxy-2-methyl-3-(all-trans-polyprenyl)benzene-1,4-diol => 2-Polyprenyl-3-methyl-6-methoxy-1,4-benzoquinone. Reaction R13456. No gene is listed for this step.
(8) 2-Polyprenyl-3-methyl-6-methoxy-1,4-benzoquinone <=> 2-Polyprenyl-3-methyl-5-hydroxy-6-methoxy-1,4-benzoquinone. 2-Polyprenyl-3-methyl-6-methoxy-1,4-benzoquinone + NADH + Oxygen <=> 2-Polyprenyl-3-methyl-5-hydroxy-6-methoxy-1,4-benzoquinone + NAD+ + H2O (R13408, EC 1.14.13.253). Catalysed by 3-demethoxyubiquinone 3-hydroxylase (NADH): COQ7 (108788652).
(9) 2-Polyprenyl-3-methyl-5-hydroxy-6-methoxy-1,4-benzoquinone <=> Ubiquinone. 2-Polyprenyl-3-methyl-5-hydroxy-6-methoxy-1,4-benzoquinone + S-Adenosyl-L-methionine <=> Ubiquinone + S-Adenosyl-L-homocysteine (R08781, EC 2.1.1.64). Catalysed by polyprenyldihydroxybenzoate methyltransferase / 3-demethylubiquinol 3-O-methyltransferase: 108793957.

Ascorbate biosynthesis, animals, glucose-1P => ascorbate (module M00129, complete in this genome)
(1) D-Glucose 1-phosphate <=> UDP-glucose. UTP + D-Glucose 1-phosphate <=> Diphosphate + UDP-glucose (R00289, EC 2.7.7.9). Catalysed by UTP--glucose-1-phosphate uridylyltransferase: UGP2 (108786626).
(2) UDP-glucose <=> UDP-glucuronate. Reaction R00286 (UGDH), as in step 1 of module M00014.
(3) UDP-glucuronate <=> beta-D-Glucuronoside. Reaction R01383 (108788515), as in step 2 of module M00014.
(4) beta-D-Glucuronoside <=> D-Glucuronate. Reaction R01478 (GUSB, KL), as in step 3 of module M00014.
(5) D-Glucuronate <=> L-Gulonate. Reaction R01481 (AKR1A1), as in step 4 of module M00014.
(6) L-Gulonate <=> L-Gulono-1,4-lactone. L-Gulono-1,4-lactone + H2O <=> L-Gulonate (R02933, EC 3.1.1.17). Catalysed by gluconolactonase: RGN (108801214).
(7) L-Gulono-1,4-lactone => Ascorbate. L-Gulono-1,4-lactone + Oxygen <=> L-xylo-Hexulonolactone + Hydrogen peroxide (R03184, EC 1.1.3.8). Catalysed by L-gulonolactone oxidase: 108796920. Then: Ascorbate <=> L-xylo-Hexulonolactone (R00647). Non-enzymatic. Alternatively: L-Gulono-1,4-lactone + Oxygen <=> Ascorbate + Hydrogen peroxide (R10053, EC 1.1.3.8). Catalysed by L-gulonolactone oxidase: 108796920.

Tryptophan metabolism, tryptophan => kynurenine => 2-aminomuconate (module M00038, complete in this genome)
(1) L-Tryptophan <=> L-Formylkynurenine. L-Tryptophan + Oxygen <=> L-Formylkynurenine (R00678, EC 1.13.11.11, 1.13.11.52). Catalysed by tryptophan 2,3-dioxygenase: TDO2 (108789644); indoleamine 2,3-dioxygenase: IDO2 (108792467).
(2) L-Formylkynurenine <=> L-Kynurenine. L-Formylkynurenine + H2O <=> Formate + L-Kynurenine (R01959, EC 3.5.1.9). Catalysed by arylformamidase: AFMID (108801439).
(3) L-Kynurenine <=> 3-Hydroxy-L-kynurenine. L-Kynurenine + Oxygen + NADPH + H+ <=> 3-Hydroxy-L-kynurenine + NADP+ + H2O (R01960, EC 1.14.13.9). Catalysed by kynurenine 3-monooxygenase: KMO (108787999).
(4) 3-Hydroxy-L-kynurenine <=> 3-Hydroxyanthranilate. 3-Hydroxy-L-kynurenine + H2O <=> 3-Hydroxyanthranilate + L-Alanine (R02668, EC 3.7.1.3). Catalysed by kynureninase: KYNU (108785055).
(5) 3-Hydroxyanthranilate <=> 2-Amino-3-carboxymuconate semialdehyde. 3-Hydroxyanthranilate + Oxygen <=> 2-Amino-3-carboxymuconate semialdehyde (R02665, EC 1.13.11.6). Catalysed by 3-hydroxyanthranilate 3,4-dioxygenase: HAAO (108784948).
(6) 2-Amino-3-carboxymuconate semialdehyde <=> 2-Aminomuconate semialdehyde. 2-Amino-3-carboxymuconate semialdehyde <=> 2-Aminomuconate semialdehyde + CO2 (R04323, EC 4.1.1.45). Catalysed by aminocarboxymuconate-semialdehyde decarboxylase: ACMSD (108792304).
(7) 2-Aminomuconate semialdehyde <=> 2-Aminomuconate. 2-Aminomuconate semialdehyde + NAD+ + H2O <=> 2-Aminomuconate + H+ + NADH (R03889, EC 1.2.1.32). Catalysed by aminomuconate-semialdehyde dehydrogenase: ALDH8A1 (108787400).

C5 isoprenoid biosynthesis, mevalonate pathway (module M00095, complete in this genome)
(1) Acetyl-CoA <=> Acetoacetyl-CoA. Reaction R00238 (ACAT1, ACAT2, ACAA2, HADHB, ACAA1), as in step 28 of module M00087.
(2) Acetoacetyl-CoA + Acetyl-CoA <=> (S)-3-Hydroxy-3-methylglutaryl-CoA. (S)-3-Hydroxy-3-methylglutaryl-CoA + CoA <=> Acetyl-CoA + H2O + Acetoacetyl-CoA (R01978, EC 2.3.3.10). Catalysed by hydroxymethylglutaryl-CoA synthase: HMGCS1 (108791747).
(3) (S)-3-Hydroxy-3-methylglutaryl-CoA <=> (R)-Mevalonate. (R)-Mevalonate + CoA + 2 NADP+ <=> (S)-3-Hydroxy-3-methylglutaryl-CoA + 2 NADPH + 2 H+ (R02082, EC 1.1.1.34). Catalysed by hydroxymethylglutaryl-CoA reductase (NADPH): HMGCR (108796370).
(4) (R)-Mevalonate <=> (R)-5-Phosphomevalonate. ATP + (R)-Mevalonate <=> ADP + (R)-5-Phosphomevalonate (R02245, EC 2.7.1.36). Catalysed by mevalonate kinase: MVK (108790311).
(5) (R)-5-Phosphomevalonate <=> (R)-5-Diphosphomevalonate. ATP + (R)-5-Phosphomevalonate <=> ADP + (R)-5-Diphosphomevalonate (R03245, EC 2.7.4.2). Catalysed by phosphomevalonate kinase: PMVK (108795200).
(6) (R)-5-Diphosphomevalonate <=> Isopentenyl diphosphate. ATP + (R)-5-Diphosphomevalonate <=> ADP + Orthophosphate + Isopentenyl diphosphate + CO2 (R01121, EC 4.1.1.33). Catalysed by diphosphomevalonate decarboxylase: MVD (108802190).
(7) Isopentenyl diphosphate <=> Dimethylallyl diphosphate (R01123, EC 5.3.3.2). Catalysed by isopentenyl-diphosphate Delta-isomerase: 108785151.

Purine degradation, xanthine => urea (module M00546, complete in this genome)
(1) Xanthine <=> Urate. Reaction R02103 (XDH), as in step 7 of module M00958. Alternatively: Reaction R02107 (XDH), as in step 7 of module M00958.
(2) Urate <=> 5-Hydroxyisourate. Urate + Oxygen + H2O <=> 5-Hydroxyisourate + Hydrogen peroxide (R02106, EC 1.7.3.3). Catalysed by urate oxidase: 108791380.
(3) 5-Hydroxyisourate <=> 5-Hydroxy-2-oxo-4-ureido-2,5-dihydro-1H-imidazole-5-carboxylate. 5-Hydroxyisourate + H2O <=> 5-Hydroxy-2-oxo-4-ureido-2,5-dihydro-1H-imidazole-5-carboxylate (R06601, EC 3.5.2.17). Catalysed by 5-hydroxyisourate hydrolase: 108795273.
(4) 5-Hydroxy-2-oxo-4-ureido-2,5-dihydro-1H-imidazole-5-carboxylate <=> (S)-Allantoin. 5-Hydroxy-2-oxo-4-ureido-2,5-dihydro-1H-imidazole-5-carboxylate <=> (S)-Allantoin + CO2 (R06604, EC 4.1.1.97). Catalysed by 2-oxo-4-hydroxy-4-carboxy-5-ureidoimidazoline decarboxylase: URAD (108796339).
(5) (S)-Allantoin <=> Allantoate. (S)-Allantoin + H2O <=> Allantoate (R02425, EC 3.5.2.5). Catalysed by allantoinase: 108796426.
(6) Allantoate <=> Urea. Allantoate + H2O <=> (S)-Ureidoglycolate + Urea (R02422, EC 3.5.3.4). Catalysed by allantoicase: ALLC (108790286).

Steroid hormone biosynthesis, cholesterol => pregnenolone => progesterone (module M00107, complete in this genome)
(1) Cholesterol <=> 20alpha-Hydroxycholesterol. Cholesterol + Oxygen + 2 H+ + 2 Reduced adrenal ferredoxin <=> 20alpha-Hydroxycholesterol + H2O + 2 Oxidized adrenal ferredoxin (R01454, EC 1.14.15.6). Catalysed by cholesterol monooxygenase (side-chain-cleaving): 108785561.
(2) 20alpha-Hydroxycholesterol <=> 20alpha,22beta-Dihydroxycholesterol. 20alpha-Hydroxycholesterol + Oxygen + 2 Reduced adrenal ferredoxin + 2 H+ <=> 20alpha,22beta-Dihydroxycholesterol + H2O + 2 Oxidized adrenal ferredoxin (R04854, EC 1.14.15.6). Catalysed by cholesterol monooxygenase (side-chain-cleaving): 108785561.
(3) From the substrate of step 1: Cholesterol <=> 22(R)-Hydroxycholesterol. Cholesterol + Oxygen + 2 Reduced adrenal ferredoxin + 2 H+ <=> 22(R)-Hydroxycholesterol + H2O + 2 Oxidized adrenal ferredoxin (R02723, EC 1.14.15.6). Catalysed by cholesterol monooxygenase (side-chain-cleaving): 108785561.
(4) 22(R)-Hydroxycholesterol <=> 20alpha,22beta-Dihydroxycholesterol. 22(R)-Hydroxycholesterol + Oxygen + 2 Reduced adrenal ferredoxin + 2 H+ <=> 20alpha,22beta-Dihydroxycholesterol + H2O + 2 Oxidized adrenal ferredoxin (R04855, EC 1.14.15.6). Catalysed by cholesterol monooxygenase (side-chain-cleaving): 108785561.
(5) 20alpha,22beta-Dihydroxycholesterol <=> Pregnenolone. 20alpha,22beta-Dihydroxycholesterol + Oxygen + 2 Reduced adrenal ferredoxin + 2 H+ <=> 4-Methylpentanal + Pregnenolone + 2 H2O + 2 Oxidized adrenal ferredoxin (R03933, EC 1.14.15.6). Catalysed by cholesterol monooxygenase (side-chain-cleaving): 108785561.
(6) Pregnenolone <=> Progesterone. Pregnenolone + NAD+ <=> Progesterone + NADH + H+ (R02216, EC 1.1.1.145, 5.3.3.1). Catalysed by 3beta-hydroxy-Delta5-steroid dehydrogenase / steroid Delta-isomerase: 108802532.

Pyrimidine degradation, uracil => beta-alanine, thymine => 3-aminoisobutanoate (module M00046, complete in this genome)
(1) Uracil <=> 5,6-Dihydrouracil. 5,6-Dihydrouracil + NADP+ <=> Uracil + NADPH + H+ (R00978, EC 1.3.1.2). Catalysed by dihydropyrimidine dehydrogenase (NADP+): DPYD (108795821).
(2) 5,6-Dihydrouracil <=> 3-Ureidopropionate. 5,6-Dihydrouracil + H2O <=> 3-Ureidopropionate (R02269, EC 3.5.2.2). Catalysed by dihydropyrimidinase: DPYS (108789405).
(3) 3-Ureidopropionate <=> beta-Alanine. 3-Ureidopropionate + H2O <=> beta-Alanine + CO2 + Ammonia (R00905, EC 3.5.1.6). Catalysed by beta-ureidopropionase: UPB1 (108787762).
(4) New starting compound: Thymine <=> (R)-5,6-Dihydrothymine. (R)-5,6-Dihydrothymine + NADP+ <=> Thymine + NADPH + H+ (R01415, EC 1.3.1.2). Catalysed by dihydropyrimidine dehydrogenase (NADP+): DPYD.
(5) (R)-5,6-Dihydrothymine <=> (R)-3-Ureidoisobutyrate. (R)-5,6-Dihydrothymine + H2O <=> (R)-3-Ureidoisobutyrate (R03055, EC 3.5.2.2). Catalysed by dihydropyrimidinase: DPYS.
(6) (R)-3-Ureidoisobutyrate <=> (R)-3-Amino-2-methylpropanoate. (R)-3-Ureidoisobutyrate + H2O <=> (R)-3-Amino-2-methylpropanoate + CO2 + Ammonia (R04666, EC 3.5.1.6). Catalysed by beta-ureidopropionase: UPB1.

Tyrosine degradation, tyrosine => homogentisate (module M00044, complete in this genome)
(1) L-Tyrosine <=> 3-(4-Hydroxyphenyl)pyruvate. L-Tyrosine + 2-Oxoglutarate <=> 3-(4-Hydroxyphenyl)pyruvate + L-Glutamate (R00734, EC 2.6.1.1, 2.6.1.5). Catalysed by tyrosine aminotransferase: TAT; aspartate aminotransferase, cytoplasmic: GOT1 (108788250), 108802063. Alternatively: L-Tyrosine + H2O + Oxygen <=> 3-(4-Hydroxyphenyl)pyruvate + Ammonia + Hydrogen peroxide (R00729, EC 1.4.3.2). Catalysed by L-amino-acid oxidase: 108791768, 108791770, 108791771.
(2) 3-(4-Hydroxyphenyl)pyruvate <=> Homogentisate. 3-(4-Hydroxyphenyl)pyruvate + Oxygen <=> Homogentisate + CO2 (R02521, EC 1.13.11.27). Catalysed by 4-hydroxyphenylpyruvate dioxygenase: HPD (108787557), 108789435.
(3) Homogentisate <=> 4-Maleylacetoacetate. Homogentisate + Oxygen <=> 4-Maleylacetoacetate (R02519, EC 1.13.11.5). Catalysed by homogentisate 1,2-dioxygenase: HGD (108803486).
(4) 4-Maleylacetoacetate <=> 4-Fumarylacetoacetate (R03181, EC 5.2.1.2). Catalysed by maleylacetoacetate isomerase: GSTZ1 (108803878).
(5) 4-Fumarylacetoacetate <=> Acetoacetate + Fumarate. Acetoacetate + Fumarate <=> 4-Fumarylacetoacetate + H2O (R01364, EC 3.7.1.2). Catalysed by fumarylacetoacetase: FAH (108791005).

Tetrahydrobiopterin biosynthesis, GTP => BH4 (module M00842, complete in this genome)
(1) GTP <=> Formamidopyrimidine nucleoside triphosphate. GTP + H2O <=> Formamidopyrimidine nucleoside triphosphate (R00428, EC 3.5.4.16). Catalysed by GTP cyclohydrolase IA: GCH1 (108789410), 108804511.
(2) Formamidopyrimidine nucleoside triphosphate <=> 2,5-Diaminopyrimidine nucleoside triphosphate. Formamidopyrimidine nucleoside triphosphate + H2O <=> 2,5-Diaminopyrimidine nucleoside triphosphate + Formate (R05046, EC 3.5.4.16). Catalysed by GTP cyclohydrolase IA: GCH1, 108804511.
(3) 2,5-Diaminopyrimidine nucleoside triphosphate <=> 2,5-Diamino-6-(5'-triphosphoryl-3',4'-trihydroxy-2'-oxopentyl)-amino-4-oxopyrimidine (R05048, EC 3.5.4.16). Catalysed by GTP cyclohydrolase IA: GCH1, 108804511.
(4) 2,5-Diamino-6-(5'-triphosphoryl-3',4'-trihydroxy-2'-oxopentyl)-amino-4-oxopyrimidine <=> 7,8-Dihydroneopterin 3'-triphosphate. 7,8-Dihydroneopterin 3'-triphosphate + H2O <=> 2,5-Diamino-6-(5'-triphosphoryl-3',4'-trihydroxy-2'-oxopentyl)-amino-4-oxopyrimidine (R04639, EC 3.5.4.16). Catalysed by GTP cyclohydrolase IA: GCH1, 108804511.
